One subsystem of The Consensus Genome-Scale Metabolic Model of Yeast (hongzhonglu/digital_cell_course), a genome-scale metabolic model of Saccharomyces cerevisiae S288C: 9 reactions and 8 genes.

- acetyl-CoA + L-glutamate <-> coenzyme A + H+ + N-acetyl-L-glutamate in the mitochondrion. N-acteylglutamate synthase (EC 2.3.1.1, 2.3.1.35), encoded by ARG2 [YJL071W] or ARG7 [YMR062C]. KEGG R00259; MetaNetX MNXR95259.
- ATP + N-acetyl-L-glutamate -> ADP + N-acetyl-L-gamma-glutamyl phosphate in the mitochondrion. acetylglutamate kinase (EC 1.2.1.38, 2.7.2.8), encoded by ARG56 [YER069W]. KEGG R02649; MetaNetX MNXR95256.
- H+ + N-acetyl-L-gamma-glutamyl phosphate + NADPH -> 2-acetamido-5-oxopentanoate + NADP(+) + phosphate in the mitochondrion. N-acetyl-g-glutamyl-phosphate reductase (EC 1.2.1.38, 2.7.2.8), encoded by ARG56 [YER069W]. KEGG R03443; MetaNetX MNXR95530.
- 2-acetamido-5-oxopentanoate + L-glutamate -> 2-oxoglutarate + N(2)-acetyl-L-ornithine in the mitochondrion. acteylornithine transaminase (EC 2.6.1.11), encoded by ARG8 [YOL140W]. KEGG R02283; MetaNetX MNXR95388.
- L-glutamate + N(2)-acetyl-L-ornithine -> N-acetyl-L-glutamate + ornithine in the mitochondrion. ornithine transacetylase (EC 2.3.1.1, 2.3.1.35), encoded by ARG7 [YMR062C]. KEGG R02282; MetaNetX MNXR102221.
- H2O + L-arginine -> ornithine + urea in the cytoplasm. arginase (EC 3.5.3.1), encoded by CAR1 [YPL111W]. KEGG R00551; MetaNetX MNXR95945.
- carbamoyl phosphate + ornithine -> H+ + L-citrulline + phosphate in the cytoplasm. ornithine carbamoyltransferase (EC 2.1.3.3), encoded by ARG3 [YJL088W]. KEGG R01398; MetaNetX MNXR102137.
- ATP + L-aspartate + L-citrulline <-> (N(omega)-L-arginino)succinic acid + AMP + diphosphate + H+ in the cytoplasm. argininosuccinate synthase (EC 6.3.4.5), encoded by ARG1 [YOL058W]. PMID 35347. KEGG R01954; MetaNetX MNXR138060. MetaNetX ID curated (PR #220)
- (N(omega)-L-arginino)succinic acid <-> fumarate + L-arginine in the cytoplasm. argininosuccinate lyase (EC 4.3.2.1), encoded by ARG4 [YHR018C]. KEGG R01086; MetaNetX MNXR138059. MetaNetX ID curated (PR #220)

Subsystem: Arginine biosynthesis